Drug metabolism in Streptococcus agalactiae GB00909
Subsystem of AGORA2 Streptococcus agalactiae GB00909, a genome-scale metabolic model of Streptococcus agalactiae GB00909, version 2.01. It holds 171 reactions and 2 genes.

1. 1-hydroxy S-ibuprofen beta-glucuronidase
   1-hydroxy S-ibuprofen-glucuronide + Water => 1-hydroxy S-ibuprofen + D-glucuronate + proton  (cytosol)
   Genes: 1154946.3.1456_56.peg

2. 1-OH-midazolam-glucuronide beta-glucuronidase
   1-OH-midazolam-glucuronide + Water => 1-OH-midazolam + D-glucuronate  (cytosol)
   Genes: 1154946.3.1456_56.peg

3. 2-hydroxy-atorvastatin-acyl-glucuronide beta-glucuronidase
   2-hydroxy-atorvastatin-acyl-glucuronide + Water => 2-hydroxy-atorvastatin-acid / ortho-hydroxy-atorvastatin acid + D-glucuronate + proton  (cytosol)
   Genes: 1154946.3.1456_56.peg

4. 2-hydroxy-atorvastatin-lactone-glucuronide beta-glucuronidase
   2-hydroxy-atorvastatin-lactone-glucuronide + Water => 2-hydroxy-atorvastatin-lactone / ortho-hydroxy-atorvastatin lactone + D-glucuronate  (cytosol)
   Genes: 1154946.3.1456_56.peg

5. 2-hydroxy-S-ibuprofen beta-glucuronidase
   2-hydroxy S-ibuprofen-glucuronide + Water => 2-hydroxy-S-ibuprofen + D-glucuronate + proton  (cytosol)
   Genes: 1154946.3.1456_56.peg

6. 2-Hydroxy Carbamazepine Glucuronide beta-glucuronidase
   2-Hydroxy Carbamazepine Glucuronide + Water => 2-Hydroxycarbamazepine + D-glucuronate  (cytosol)
   Genes: 1154946.3.1456_56.peg

7. 2-Hydroxymetronidazole Glucuronide beta-glucuronidase
   2-Hydroxymetronidazole Glucuronide + Water => 2-Hydroxymetronidazole + D-glucuronate  (cytosol)
   Genes: 1154946.3.1456_56.peg

8. 3-hydroxy S-ibuprofen beta-glucuronidase
   3-hydroxy S-ibuprofen-glucuronide + Water => 3-hydroxy S-ibuprofen + D-glucuronate + proton  (cytosol)
   Genes: 1154946.3.1456_56.peg

9. 3-Hydroxy Carbamazepine Glucuronide beta-glucuronidase
   3-Hydroxy Carbamazepine Glucuronide + Water => 3-Hydroxycarbamazepine + D-glucuronate  (cytosol)
   Genes: 1154946.3.1456_56.peg

10. 3-Hydroxydesloratadine Glucuronide beta-glucuronidase
   3-Hydroxydesloratadine Glucuronide + Water => 3-Hydroxydesloratadine + D-glucuronate  (cytosol)
   Genes: 1154946.3.1456_56.peg

11. 3-Hydroxy N-Desethylamiodarone Glucuronide (3-Hydroxy_MDEA_Glc) (M15) beta-glucuronidase
   3-Hydroxy N-Desethylamiodarone Glucuronide (3-Hydroxy_MDEA_Glc) (M15) + Water => 3-Hydroxy N-Desethylamiodarone (3-Hydroxy_MDEA) (M8) + D-glucuronate  (cytosol)
   Genes: 1154946.3.1456_56.peg

12. 3-Hydroxymorphinan O-Glucuronide beta-glucuronidase
   3-Hydroxymorphinan O-Glucuronide + Water => 3-Hydroxymorphinan + D-glucuronate  (cytosol)
   Genes: 1154946.3.1456_56.peg

13. 4-Dehydroxytempol 1-O-Glucuronide beta-glucuronidase
   4-Dehydroxytempol 1-O-Glucuronide + Water => 4-Dehydroxytempol + D-glucuronate + proton  (cytosol)
   Genes: 1154946.3.1456_56.peg

14. 4-OH-midazolam-glucuronide beta-glucuronidase
   4-OH-midazolam-glucuronide + Water => 4-OH-midazolam + D-glucuronate  (cytosol)
   Genes: 1154946.3.1456_56.peg

15. 4-Hydroxydiclofenac Glucuronide beta-glucuronidase
   4-Hydroxydiclofenac Glucuronide + Water => 4-Hydroxydiclofenac + D-glucuronate + proton  (cytosol)
   Genes: 1154946.3.1456_56.peg

16. 4-Hydroxybenzyl Ketoprofen Glucuronide beta-glucuronidase
   4-Hydroxybenzyl Ketoprofen Glucuronide + Water => 4-Hydroxybenzyl Ketoprofen + D-glucuronate + proton  (cytosol)
   Genes: 1154946.3.1456_56.peg

17. 4-Hydroxy Levamisole Glucuronide beta-glucuronidase
   4-Hydroxy Levamisole Glucuronide + Water => 4-Hydroxy Levamisole (M1) + D-glucuronate  (cytosol)
   Genes: 1154946.3.1456_56.peg

18. 4-Hydroxymethamphetamine Glucuronide beta-glucuronidase
   4-Hydroxymethamphetamine Glucuronide + Water => 4-Hydroxymethamphetamine + D-glucuronate + proton  (cytosol)
   Genes: 1154946.3.1456_56.peg

19. 4-Hydroxypropranolol Glucuronide beta-glucuronidase
   4-Hydroxypropranolol Glucuronide + Water => 4-Hydroxypropanolol + D-glucuronate  (cytosol)
   Genes: 1154946.3.1456_56.peg

20. 4-Hydroxy Triazolam Glucuronide beta-glucuronidase
   4-Hydroxy Triazolam Glucuronide + Water => 4-Hydroxytriazolam + D-glucuronate  (cytosol)
   Genes: 1154946.3.1456_56.peg

21. 4-Hydroxyvoriconazole Glucuronide beta-glucuronidase
   4-Hydroxyvoriconazole Glucuronide + Water => 4-Hydroxyvoriconazole + D-glucuronate + proton  (cytosol)
   Genes: 1154946.3.1456_56.peg

22. 5-hydroxy-fluvastatin-glucuronide beta-glucuronidase
   5-hydroxy-fluvastatin-glucuronide + Water => 5-hydroxy-fluvastatin + D-glucuronate  (cytosol)
   Genes: 1154946.3.1456_56.peg

23. 5-Hydroxy-Sulfapyridine-O-Glucuronide beta-glucuronidase
   5-Hydroxy-Sulfapyridine-O-Glucuronide + Water => 5-Hydroxy-Sulfapyridine + D-glucuronate + proton  (cytosol)
   Genes: 1154946.3.1456_56.peg

24. 6-beta-OH-gliclazide-glucuronide beta-glucuronidase
   6-beta-OH-gliclazide-glucuronide + Water => 6-beta-OH-gliclazide + D-glucuronate  (cytosol)
   Genes: 1154946.3.1456_56.peg

25. 6-hydroxy-fluvastatin-glucuronide beta-glucuronidase
   6-hydroxy-fluvastatin-glucuronide + Water => 6-hydroxy-fluvastatin + D-glucuronate  (cytosol)
   Genes: 1154946.3.1456_56.peg

26. 7-beta-OH-gliclazide beta-glucuronidase
   7-beta-OH-gliclazide-glucuronide + Water => 7-beta-OH-gliclazide + D-glucuronate  (cytosol)
   Genes: 1154946.3.1456_56.peg

27. 7-hydroxy-Efavirenz Glucuronide beta-glucuronidase
   7-hydroxy-Efavirenz Glucuronide + Water => 7-hydroxy-Efavirenz + D-glucuronate + proton  (cytosol)
   Genes: 1154946.3.1456_56.peg

28. 8 14-Dihydroxyefavirenz Glucuronide beta-glucuronidase
   8,14-Dihydroxyefavirenz Glucuronide + Water => 8,14-Dihydroxyefavirenz + D-glucuronate + proton  (cytosol)
   Genes: 1154946.3.1456_56.peg

29. 8-hydroxy-Efavirenz Glucuronide beta-glucuronidase
   8-hydroxy-Efavirenz Glucuronide + Water => 8-hydroxy-Efavirenz + D-glucuronate + proton  (cytosol)
   Genes: 1154946.3.1456_56.peg

30. Acetaminophen glucuronide beta-glucuronidase
   Acetaminophen glucuronide + Water => acetaminophen/ paracetamol + D-glucuronate  (cytosol)
   Genes: 1154946.3.1456_56.peg

31. Acetaminophen Glucuronide beta-glucuronidase
   Acetaminophen Glucuronide + Water => acetaminophen/ paracetamol + D-glucuronate  (cytosol)
   Genes: 1154946.3.1456_56.peg

32. Acetyl 4-Aminobenzoylglycine Glucuronide beta-glucuronidase
   Acetyl 4-Aminobenzoylglycine Glucuronide + Water => Acetyl 4-Aminobenzoylglycine + D-glucuronate  (cytosol)
   Genes: 1154946.3.1456_56.peg

33. 4-Hydroxyalprazolam Glucuronide beta-glucuronidase
   4-Hydroxyalprazolam Glucuronide + Water => 4-Hydroxyalprazolam + D-glucuronate  (cytosol)
   Genes: 1154946.3.1456_56.peg

34. Alpha-Hydroxyalprazolam Glucuronide beta-glucuronidase
   Alpha-Hydroxyalprazolam Glucuronide + Water => Alpha-Hydroxyalprazolam + D-glucuronate  (cytosol)
   Genes: 1154946.3.1456_56.peg

35. Desmethylalfentanil Glucuronide (AM14 Glucuronide) beta-glucuronidase
   Desmethylalfentanil Glucuronide (AM14 Glucuronide) + Water => Desmethylalfentanil (AM14) + D-glucuronate + proton  (cytosol)
   Genes: 1154946.3.1456_56.peg

36. AM1c-glucuronide (cyclosporine) beta-glucuronidase
   AM1c-glucuronide (cyclosporine) + Water => AM1c (cyclosporine) + D-glucuronate  (cytosol)
   Genes: 1154946.3.1456_56.peg

37. N-(4-Hydroxyphenyl)Propanamide Glucuronide (AM5 Glucuronide) beta-glucuronidase
   N-(4-Hydroxyphenyl)Propanamide Glucuronide (AM5 Glucuronide) + Water => N-(4-Hydroxyphenyl)Propanamide (AM5) + D-glucuronate + proton  (cytosol)
   Genes: 1154946.3.1456_56.peg

38. Desmethylnoralfentanil Glucuronide (AM6 Glucuronide) beta-glucuronidase
   Desmethylnoralfentanil Glucuronide (AM6 Glucuronide) + Water => Desmethylnoralfentanil (AM6) + D-glucuronate + proton  (cytosol)
   Genes: 1154946.3.1456_56.peg

39. Carboxylamiodarone Glucuronide (M19) beta-glucuronidase
   Carboxylamiodarone Glucuronide (M19) + Water => Carboxylamiodarone (M12) + D-glucuronate + proton  (cytosol)
   Genes: 1154946.3.1456_56.peg

40. Amiodarone Glucuronide (M16) beta-glucuronidase
   Amiodarone Glucuronide (M16) + Water => Amiodarone + D-glucuronate + proton  (cytosol)
   Genes: 1154946.3.1456_56.peg

41. Amantadine M6 Glucuronide beta-glucuronidase
   Amantadine M6 Glucuronide + Water => Oxidation Product Of M3 M6 + D-glucuronate  (cytosol)
   Genes: 1154946.3.1456_56.peg

42. 4-Aminobenzoylglycine Glucuronide beta-glucuronidase
   4-Aminobenzoylglycine Glucuronide + Water => 4-Aminobenzoylglycine + D-glucuronate  (cytosol)
   Genes: 1154946.3.1456_56.peg

43. atorvastatin-acyl-glucuronide / G2 beta-glucuronidase
   atorvastatin-acyl-glucuronide / G2 => atorvastatin-lactone + D-glucuronate  (cytosol)
   Genes: 1154946.3.1456_56.peg

44. atorvastatin-ether-glucuronide -G1 beta-glucuronidase
   atorvastatin-ether-glucuronide -G1 + 2 Water => atorvastatin-acid + 2 D-glucuronate  (cytosol)
   Genes: 1154946.3.1456_56.peg

45. atorvastatin-lactone-ether-glucuronide / G3 beta-glucuronidase
   atorvastatin-lactone-ether-glucuronide / G3 + Water => atorvastatin-lactone + D-glucuronate  (cytosol)
   Genes: 1154946.3.1456_56.peg

46. Bis-(P-Hydroxy-Phenyl)-Pyridyl-2-Methane Glucuronide beta-glucuronidase
   Bis-(P-Hydroxy-Phenyl)-Pyridyl-2-Methane Glucuronide + Water => (Bis-(P-Hydroxyphenyl)-Pyridyl-2-Methane + D-glucuronate + proton  (cytosol)
   Genes: 1154946.3.1456_56.peg

47. BILR M10 beta-glucuronidase
   BILR M10 + Water => BILR 355 + D-glucuronate + proton  (cytosol)
   Genes: 1154946.3.1456_56.peg

48. BILR M12 beta-glucuronidase
   BILR M12 + Water => BILR M7 + D-glucuronate + proton  (cytosol)
   Genes: 1154946.3.1456_56.peg

49. BILR M15 beta-glucuronidase
   BILR M15 + Water => BILR M14 + D-glucuronate + proton  (cytosol)
   Genes: 1154946.3.1456_56.peg

50. BILR M16 beta-glucuronidase
   BILR M16 + Water => BILR 355 + D-glucuronate + proton  (cytosol)
   Genes: 1154946.3.1456_56.peg

51. Bosentan Glucuronide beta-glucuronidase
   Bosentan Glucuronide + Water => Bosentan + D-glucuronate + proton  (cytosol)
   Genes: 1154946.3.1456_56.peg

52. Benzoic Acid Glucuronide beta-glucuronidase
   Benzoic Acid Glucuronide + Water => benzoate + D-glucuronate + proton  (cytosol)
   Genes: 1154946.3.1456_56.peg

53. S-carboxy ibuprofen beta-glucuronidase
   S-carboxy ibuprofen glucuronide + Water => S-carboxy ibuprofen + D-glucuronate + proton  (cytosol)
   Genes: 1154946.3.1456_56.peg

54. Carbamazepine Glucuronide beta-glucuronidase
   Carbamazepine Glucuronide + Water => Carbamazepine + D-glucuronate  (cytosol)
   Genes: 1154946.3.1456_56.peg

55. CD6168 Glucuronide beta-glucuronidase
   CD6168 Glucuronide + Water => CD6168 + D-glucuronate + 2 proton  (cytosol)
   Genes: 1154946.3.1456_56.peg

56. Chloramphenicol 3-Glucuronide beta-glucuronidase
   Chloramphenicol 3-Glucuronide + Water => Chloramphenicol + D-glucuronate  (cytosol)
   Genes: 1154946.3.1456_56.peg

57. Carboxycelecoxib Glucuronide beta-glucuronidase
   Carboxycelecoxib Glucuronide + Water => Carboxycelecoxib + D-glucuronate + proton  (cytosol)
   Genes: 1154946.3.1456_56.peg

58. Celecoxib Glucuronide beta-glucuronidase
   Celecoxib Glucuronide + Water => Celecoxib + D-glucuronate  (cytosol)
   Genes: 1154946.3.1456_56.peg

59. Clopidogrel Acyl-Beta-D-Glucuronide beta-glucuronidase
   Clopidogrel Acyl-Beta-D-Glucuronide + Water => Clopidogrel Carboxylic Acid + D-glucuronate  (cytosol)
   Genes: 1154946.3.1456_56.peg

60. cerivastatin-M1-glucuronide beta-glucuronidase
   cerivastatin-M1-glucuronide + Water => cerivastatin-M1 + D-glucuronate  (cytosol)
   Genes: 1154946.3.1456_56.peg

61. cerivastatin-M23-glucuronide beta-glucuronidase
   cerivastatin-M23-glucuronide + Water => cerivastatin-M23 + D-glucuronate  (cytosol)
   Genes: 1154946.3.1456_56.peg

62. Deaminated Amiodarone Glucuronide (M14) beta-glucuronidase
   Deaminated Amiodarone Glucuronide (M14) + Water => Deaminated Amiodarone (M5) + D-glucuronate  (cytosol)
   Genes: 1154946.3.1456_56.peg

63. Diclofenac Acyl Glucuronide beta-glucuronidase
   Diclofenac Acyl Glucuronide + Water => Diclofenac + D-glucuronate + proton  (cytosol)
   Genes: 1154946.3.1456_56.peg

64. Di-N-Desethylamiodarone Glucuronide Conjugate (DDEA_Glc) beta-glucuronidase
   Di-N-Desethylamiodarone Glucuronide Conjugate (DDEA_Glc) + Water => Di-N-Desethylamiodarone (DDEA) + D-glucuronate  (cytosol)
   Genes: 1154946.3.1456_56.peg

65. Desmethylastemozole Glucuronide beta-glucuronidase
   Desmethylastemozole Glucuronide + Water => Desmethylastemizole + D-glucuronate  (cytosol)
   Genes: 1154946.3.1456_56.peg

66. Cytidine Deaminase (Gemcitabine)
   Gemcitabine + Water + proton => 2,2-Difluorodeoxyuridine + Ammonium  (cytosol)
   Genes: 1154946.3.1230.peg

67. Digoxin 16-Glucuronide beta-glucuronidase
   Digoxin 16-Glucuronide + Water => Digoxin + D-glucuronate + proton  (cytosol)
   Genes: 1154946.3.1456_56.peg

68. Deleobuvir Glucuronide beta-glucuronidase
   Deleobuvir Glucuronide + Water => Deleobuvir + D-glucuronate + 2 proton  (cytosol)
   Genes: 1154946.3.1456_56.peg

69. Donepezil Metabolite M11 beta-glucuronidase
   Donepezil Metabolite M11 + Water => 6-O-Desmethyldonepezil + D-glucuronate  (cytosol)
   Genes: 1154946.3.1456_56.peg

70. Donepezil Metabolite M12 beta-glucuronidase
   Donepezil Metabolite M12 + Water => 5-O-Desmethyl Donepezil + D-glucuronate  (cytosol)
   Genes: 1154946.3.1456_56.peg

71. Donepezil Metabolite M13 beta-glucuronidase
   Donepezil Metabolite M13 + Water => Donepezil Metabolite M9 + D-glucuronate  (cytosol)
   Genes: 1154946.3.1456_56.peg

72. Donepezil Metabolite M14 beta-glucuronidase
   Donepezil Metabolite M14 + Water => Donepezil Metabolite M9 + D-glucuronate  (cytosol)
   Genes: 1154946.3.1456_56.peg

73. Etravarine Dihydroxylated Glucuronide beta-glucuronidase
   Etravarine Dihydroxylated Glucuronide + Water => Etravarine Dihydroxylated (M4, M5, M6) + D-glucuronate + proton  (cytosol)
   Genes: 1154946.3.1456_56.peg

74. Dihydroxyvoriconazole Glucuronide beta-glucuronidase
   Dihydroxyvoriconazole Glucuronide + Water => Dihydroxyvoriconazole + D-glucuronate + proton  (cytosol)
   Genes: 1154946.3.1456_56.peg

75. Dextrorphan O-Glucuronide beta-glucuronidase
   Dextrorphan O-Glucuronide + Water => Dextrorphan + D-glucuronate + proton  (cytosol)
   Genes: 1154946.3.1456_56.peg

76. Efavirenz Glucuronide beta-glucuronidase
   Efavirenz Glucuronide + Water => Efavirenz + D-glucuronate + proton  (cytosol)
   Genes: 1154946.3.1456_56.peg

77. Eltrombopag Glucuronide (M2) beta-glucuronidase
   Eltrombopag Glucuronide (M2) + Water => Eltrombopag + D-glucuronate + proton  (cytosol)
   Genes: 1154946.3.1456_56.peg

78. Eltrombopag M4 (Glucuronide Conjugate) beta-glucuronidase
   Eltrombopag M4 (Glucuronide Conjugate) + Water => D-glucuronate + proton + Sb_Y (Intermediate Of M4)  (cytosol)
   Genes: 1154946.3.1456_56.peg

79. Estradiol-17-glucuronide beta-glucuronidase
   17beta-estradiol 3-glucosiduronic acid + Water => Estradiol c + D-glucuronate + proton  (cytosol)
   Genes: 1154946.3.1456_56.peg

80. Estriol-16-glucuronide beta-glucuronidase
   16-Glucuronide-estriol + Water => Estriol c + D-glucuronate + proton  (cytosol)
   Genes: 1154946.3.1456_56.peg

81. Estrone-3-glucuronide beta-glucuronidase
   estrone 3-glucosiduronic acid + Water => Estrone cytosol + D-glucuronate + proton  (cytosol)
   Genes: 1154946.3.1456_56.peg

82. Ezetimibe Glucuronide beta-glucuronidase
   Ezetimibe Glucuronide + Water => Ezetimibe + D-glucuronate  (cytosol)
   Genes: 1154946.3.1456_56.peg

83. fluvstatin-glucuronide beta-glucuronidase
   fluvstatin-glucuronide + Water => fluvastatin + D-glucuronate  (cytosol)
   Genes: 1154946.3.1456_56.peg

84. des-isopropyl-dihydro-fluvastatin-tetranor-glucuronide beta-glucuronidase
   des-isopropyl-dihydro-fluvastatin-tetranor-glucuronide + Water => des-isopropyl-dihydro-fluvastatin-tetranor + D-glucuronate  (cytosol)
   Genes: 1154946.3.1456_56.peg

85. Galantamine Glucuronide beta-glucuronidase
   Galantamine Glucuronide + Water => D-glucuronate + Galantamine  (cytosol)
   Genes: 1154946.3.1456_56.peg

86. Gemfibrozil 1-O-Beta-Glucuronide beta-glucuronidase
   Gemfibrozil 1-O-Beta-Glucuronide + Water => D-glucuronate + Gemfibrozil + proton  (cytosol)
   Genes: 1154946.3.1456_56.peg

87. M3 Glucuronide beta-glucuronidase
   M3 Glucuronide + Water => D-glucuronate + Gemfibrozil M3 (Benzoic Acid Metabolite) + proton  (cytosol)
   Genes: 1154946.3.1456_56.peg

88. M2 Glucuronide beta-glucuronidase
   M2 Glucuronide + Water => D-glucuronate + Gemfibrozil M2 (Benzyl Alcohol Metabolite) + proton  (cytosol)
   Genes: 1154946.3.1456_56.peg

89. M1 Glucuronide beta-glucuronidase
   M1 Glucuronide + Water => D-glucuronate + Gemfibrozil M1 (4-Ring Hydroxylated Metabolite) + proton  (cytosol)
   Genes: 1154946.3.1456_56.peg

90. glucuronide-thiomethyl-acetaminophen conjugate beta-glucuronidase
   glucuronide-thiomethyl-acetaminophen conjugate + Water => D-glucuronate + thiomethyl-conjugate-acetaminophen  (cytosol)
   Genes: 1154946.3.1456_56.peg

91. Hesperetin 3 7-Diglucuronide beta-glucuronidase
   Water + Hesperetin 3,7-Diglucuronide => D-glucuronate + Hesperetin 7-O-Glucuronide (Aglycone Of Hesperidin)  (cytosol)
   Genes: 1154946.3.1456_56.peg

92. Hesperetin 7-O-Glucuronide (Aglycone Of Hesperidin) beta-glucuronidase
   Water + Hesperetin 7-O-Glucuronide (Aglycone Of Hesperidin) => D-glucuronate + Hesperetin  (cytosol)
   Genes: 1154946.3.1456_56.peg

93. Hesperetin 3 7-Diglucuronide beta-glucuronidase
   Water + Hesperetin 3,7-Diglucuronide => D-glucuronate + Hesperetin 3-O-Glucuronide (Aglycone Of Hesperidin)  (cytosol)
   Genes: 1154946.3.1456_56.peg

94. Hesperetin 3-O-Glucuronide (Aglycone Of Hesperidin) beta-glucuronidase
   Water + Hesperetin 3-O-Glucuronide (Aglycone Of Hesperidin) => D-glucuronate + Hesperetin  (cytosol)
   Genes: 1154946.3.1456_56.peg

95. Hesperetin 3-O-Glucuronide 7-Sulfate beta-glucuronidase
   Water + Hesperetin 3-O-Glucuronide 7-Sulfate => D-glucuronate + proton + Hesperetin 7-O-Sulfate  (cytosol)
   Genes: 1154946.3.1456_56.peg

96. Hesperetin 7-O-Glucuronide 3-Sulfate beta-glucuronidase
   Water + Hesperetin 7-O-Glucuronide 3-Sulfate => D-glucuronate + proton + Hesperetin 3-O-Sulfate  (cytosol)
   Genes: 1154946.3.1456_56.peg

97. ibuprofen acyl glucuronide beta-glucuronidase
   Water + ibuprofen acyl glucuronide => D-glucuronate + proton + ibuprofen-S  (cytosol)
   Genes: 1154946.3.1456_56.peg

98. Indomethacin Glucuronide beta-glucuronidase
   Water + Indomethacin Glucuronide => D-glucuronate + proton + Indomethacin  (cytosol)
   Genes: 1154946.3.1456_56.peg

99. Indanyl Glucuronide M1 beta-glucuronidase
   Water + Indanyl Glucuronide M1 => D-glucuronate + proton + Indinavir  (cytosol)
   Genes: 1154946.3.1456_56.peg

100. Isosorbide 5-Mononitrate 2-Beta-D-Glucuronide beta-glucuronidase
   Water + Isosorbide 5-Mononitrate 2-Beta-D-Glucuronide => D-glucuronate + Isosorbide 5-Mononitrate  (cytosol)
   Genes: 1154946.3.1456_56.peg

101. Ketoprofen Glucuronide beta-glucuronidase
   Water + Ketoprofen Glucuronide => D-glucuronate + proton + Ketoprofen (2-(3-Benzoylphenyl)Propionic Acid)  (cytosol)
   Genes: 1154946.3.1456_56.peg

102. Losartan-N1-glucuronide beta-glucuronidase
   Water + Losartan-N1-glucuronide => D-glucuronate + proton + Losartan  (cytosol)
   Genes: 1154946.3.1456_56.peg

103. Losartan-M4 (glucuronide derivative) beta-glucuronidase
   Water + Losartan-M4 (glucuronide derivative) => D-glucuronate + proton + Losartan-E3174/ losartan-M6  (cytosol)
   Genes: 1154946.3.1456_56.peg

104. Losartan-N2-glucuronide / Losartan-M7 beta-glucuronidase
   Water + Losartan-N2-glucuronide / Losartan-M7 => D-glucuronate + proton + Losartan  (cytosol)
   Genes: 1154946.3.1456_56.peg

105. Midazolam-glucuronide beta-glucuronidase
   Water + Midazolam-Glucuronide => D-glucuronate + proton + Midazolam  (cytosol)
   Genes: 1154946.3.1456_56.peg

106. Midazolam Glucuronide beta-glucuronidase
   Water + Midazolam Glucuronide => D-glucuronate + Midazolam  (cytosol)
   Genes: 1154946.3.1456_56.peg

107. Misonidazole Glucuronide beta-glucuronidase
   Water + Misonidazole Glucuronide => D-glucuronate + Misonidazole  (cytosol)
   Genes: 1154946.3.1456_56.peg

108. Morphine 3-Glucuronide beta-glucuronidase
   Water + Morphine 3-Glucuronide => D-glucuronate + proton + Morphine  (cytosol)
   Genes: 1154946.3.1456_56.peg

109. Morphine 6-Glucuronide beta-glucuronidase
   Water + Morphine 6-Glucuronide => D-glucuronate + proton + Morphine  (cytosol)
   Genes: 1154946.3.1456_56.peg

110. Metronidazole Beta-D-Glucuronide beta-glucuronidase
   Water + Metronidazole Beta-D-Glucuronide => D-glucuronate + Metronidazole  (cytosol)
   Genes: 1154946.3.1456_56.peg

111. Nisoldipine (M5) Glucuronide beta-glucuronidase
   Water + Nisoldipine (M5) Glucuronide => D-glucuronate + proton + Nisoldipine (M5)  (cytosol)
   Genes: 1154946.3.1456_56.peg

112. Norverapamil Glucuronide beta-glucuronidase
   Water + proton + Norverapamil Glucuronide => D-glucuronate + Norverapamil  (cytosol)
   Genes: 1154946.3.1456_56.peg

113. N-Hydroxylated Phenacetin Glucuronide beta-glucuronidase
   N-Hydroxylated Phenacetin Glucuronide + Water => N-Hydroxylated Phenacetin + D-glucuronate  (cytosol)
   Genes: 1154946.3.1456_56.peg

114. O-Desmethylepigalantamine Glucuronide beta-glucuronidase
   Water + O-Desmethylepigalantamine Glucuronide => D-glucuronate + O-Desmethylepigalantamine  (cytosol)
   Genes: 1154946.3.1456_56.peg

115. O-Desmethylgalantamine Glucuronide beta-glucuronidase
   Water + O-Desmethylgalantamine Glucuronide => D-glucuronate + O-Desmethylgalantamine  (cytosol)
   Genes: 1154946.3.1456_56.peg

116. Etravarine Monohydroxylated Glucuronide (M7) beta-glucuronidase
   Water + Etravarine Monohydroxylated Glucuronide (M7) => D-glucuronate + proton + Etravarine Monohydroxylated (M1, M2, M3)  (cytosol)
   Genes: 1154946.3.1456_56.peg

117. Phenobarbital O-Glucuronide beta-glucuronidase
   Water + Phenobarbital O-Glucuronide => D-glucuronate + P-Hydroxyphenobarbital  (cytosol)
   Genes: 1154946.3.1456_56.peg

118. 3-(3-Hydroxyphenyl)Propionate Glucuronide beta-glucuronidase
   Water + 3-(3-Hydroxyphenyl)Propionate Glucuronide => D-glucuronate + p-hydroxyphenylpropionic acid  (cytosol)
   Genes: 1154946.3.1456_56.peg

119. Phenacetin Glucuronide beta-glucuronidase
   Water + Phenacetin Glucuronide => N-Hydroxylated Phenacetin + D-glucuronate  (cytosol)
   Genes: 1154946.3.1456_56.peg

120. Probenecid Acyl Beta-D-Glucuronide beta-glucuronidase
   Water + Probenecid Acyl Beta-D-Glucuronide => D-glucuronate + proton + Probenecid  (cytosol)
   Genes: 1154946.3.1456_56.peg

121. Prontosil Glucuronide beta-glucuronidase
   Water + Prontosil Glucuronide => D-glucuronate + Prontosil  (cytosol)
   Genes: 1154946.3.1456_56.peg

122. Propranolol Glucuronide beta-glucuronidase
   Water + Propranolol Glucuronide => D-glucuronate + Propranolol  (cytosol)
   Genes: 1154946.3.1456_56.peg

123. Paroxetine Mii Glucuronide beta-glucuronidase
   Water + Paroxetine Mii Glucuronide => D-glucuronate + proton + Paroxetine Mii  (cytosol)
   Genes: 1154946.3.1456_56.peg

124. Paroxetine Mi Glucuronide beta-glucuronidase
   Water + Paroxetine Mi Glucuronide => D-glucuronate + proton + Paroxetine Mi  (cytosol)
   Genes: 1154946.3.1456_56.peg

125. pitavastatin-glucuronide beta-glucuronidase
   2 Water + pitavastatin-glucuronide => 2 D-glucuronate + 2 proton + pitavastatin  (cytosol)
   Genes: 1154946.3.1456_56.peg

126. pravastatin glucuronide beta-glucuronidase
   Water + pravastatin glucuronide => D-glucuronate + pravastatin  (cytosol)
   Genes: 1154946.3.1456_56.peg

127. Lactam N-Glucuronide Of R406 beta-glucuronidase
   Water + Lactam N-Glucuronide Of R406 => D-glucuronate + proton + R406  (cytosol)
   Genes: 1154946.3.1456_56.peg

128. Glucuronide R529 beta-glucuronidase
   Water + Glucuronide R529 => D-glucuronate + proton + R529  (cytosol)
   Genes: 1154946.3.1456_56.peg

129. Regorafenib-glucuronide beta-glucuronidase
   Water + regorafenib-N-ß-glucuronide => D-glucuronate + proton + Regorafenib  (cytosol)
   Genes: 1154946.3.1456_56.peg

130. Repaglinide Acyl-Beta-D-Glucuronide beta-glucuronidase
   Water + Repaglinide Acyl-Beta-D-Glucuronide => D-glucuronate + proton + Repaglinide  (cytosol)
   Genes: 1154946.3.1456_56.peg

131. SKF 104557 Carbamyl Glucuronide beta-glucuronidase
   Water + SKF 104557 Carbamyl Glucuronide => Carbon dioxide + D-glucuronate + proton + SKF 104557 (N-Despropyl Ropinirole)  (cytosol)
   Genes: 1154946.3.1456_56.peg

132. SKF 96990 Glucuronide beta-glucuronidase
   Water + SKF 96990 Glucuronide => D-glucuronate + SKF 96990  (cytosol)
   Genes: 1154946.3.1456_56.peg

133. SKF 89124 Glucuronide beta-glucuronidase
   Water + SKF 89124 Glucuronide => D-glucuronate + Hydroxy Ropinirole  (cytosol)
   Genes: 1154946.3.1456_56.peg

134. rosuvastatin-glucuronide beta-glucuronidase
   2 Water + rosuvastatin-glucuronide => 2 D-glucuronate + 2 proton + rosuvastatin  (cytosol)
   Genes: 1154946.3.1456_56.peg

135. R-6-Hydroxywarfarin Glucuronate beta-glucuronidase
   R-6-Hydroxywarfarin Glucuronate + Water => R-6-Hydroxywarfarin + D-glucuronate + 2 proton  (cytosol)
   Genes: 1154946.3.1456_56.peg

136. R-7-Hydroxy Warfarin Glucuronate beta-glucuronidase
   R-7-Hydroxy Warfarin Glucuronate + Water => R-7-Hydroxywarfarin + D-glucuronate + 2 proton  (cytosol)
   Genes: 1154946.3.1456_56.peg

137. R-8-Hydroxywarfarin Glucuronate beta-glucuronidase
   R-8-Hydroxywarfarin Glucuronate + Water => R-8-Hydroxywarfarin + D-glucuronate + 2 proton  (cytosol)
   Genes: 1154946.3.1456_56.peg

138. SCH 488128 beta-glucuronidase
   Water + SCH 488128 => Ezetimibe + D-glucuronate  (cytosol)
   Genes: 1154946.3.1456_56.peg

139. SCH 57871 Glucuronide beta-glucuronidase
   Water + SCH 57871 Glucuronide => D-glucuronate + SCH 57871  (cytosol)
   Genes: 1154946.3.1456_56.peg

140. Nw 1689 Acyl Glucuronide beta-glucuronidase
   Water + Nw 1689 Acyl Glucuronide => D-glucuronate + proton + Nw 1689 (N-Dealkylated Safinamide)  (cytosol)
   Genes: 1154946.3.1456_56.peg

141. Sulfathiazole Glucuronide beta-glucuronidase
   Water + Sulfathiazole Glucuronide => D-glucuronate + Sulfathiazole  (cytosol)
   Genes: 1154946.3.1456_56.peg

142. simvastatin-acyl-glucuronide beta-glucuronidase
   Water + simvastatin-acyl-glucuronide => D-glucuronate + proton + simvastatin dihydroxy acid form  (cytosol)
   Genes: 1154946.3.1456_56.peg

143. 2-Sulfamoylacetylphenol Glucuronide beta-glucuronidase
   Water + 2-Sulfamoylacetylphenol Glucuronide => D-glucuronate + proton + 2-Sulfamoylacetylphenol  (cytosol)
   Genes: 1154946.3.1456_56.peg

144. SN38 glucuronide beta-glucuronidase
   Water + SN38 glucuronide => D-glucuronate + proton + SN-38  (cytosol)
   Genes: 1154946.3.1456_56.peg

145. Sulfinpyrazone Glucuronide beta-glucuronidase
   Water + Sulfinpyrazone Glucuronide => D-glucuronate + Sulfinpyrazone  (cytosol)
   Genes: 1154946.3.1456_56.peg

146. Sulfinpyrazone Sulfone Glucuronide beta-glucuronidase
   Water + Sulfinpyrazone Sulfone Glucuronide => D-glucuronate + Sulfinpyrazone Sulfone  (cytosol)
   Genes: 1154946.3.1456_56.peg

147. Sitagliptin M3 (Ether Glucuronide Conjugate Of A Hydroxylated Derivative) beta-glucuronidase
   Water + Sitagliptin M3 (Ether Glucuronide Conjugate Of A Hydroxylated Derivative) => D-glucuronate + Sitagliptin  (cytosol)
   Genes: 1154946.3.1456_56.peg

148. Sitagliptin M4 (N-Carbomyl Glucuronide Conjugate) beta-glucuronidase
   Water + proton + Sitagliptin M4 (N-Carbomyl Glucuronide Conjugate) => Carbon dioxide + D-glucuronate + Sitagliptin  (cytosol)
   Genes: 1154946.3.1456_56.peg

149. S-4-Hydroxywarfarin Glucuronate beta-glucuronidase
   S-4-Hydroxywarfarin Glucuronate + Water => S-4-Hydroxywarfarin + D-glucuronate + 2 proton  (cytosol)
   Genes: 1154946.3.1456_56.peg

150. S-6-Hydroxywarfarin Glucuronate beta-glucuronidase
   S-6-Hydroxywarfarin Glucuronate + Water => S-6-Hydroxywarfarin + D-glucuronate + 2 proton  (cytosol)
   Genes: 1154946.3.1456_56.peg

151. N-(2-Methyl-3-Chlorophenyl)-Anthranilic Acid beta-glucuronidase
   Water + N-(2-Methyl-3-Chlorophenyl)-Anthranilic Acid => D-glucuronate + proton + Tolfenamic Acid  (cytosol)
   Genes: 1154946.3.1456_56.peg

152. Troglitazone Glucuronide beta-glucuronidase
   Water + Troglitazone Glucuronide => D-glucuronate + Troglitazone  (cytosol)
   Genes: 1154946.3.1456_56.peg

153. N-(2-Hydroxymethyl-3-Chlorophenyl)-Anthranilic Acid beta-glucuronidase
   Water + N-(2-Hydroxymethyl-3-Chlorophenyl)-Anthranilic Acid => D-glucuronate + proton + Tolfenamic Acid 2  (cytosol)
   Genes: 1154946.3.1456_56.peg

154. N-(2-Hydroxymethyl-3-Chloro-4-Hydroxyphenyl)-Anthranilic Acid beta-glucuronidase
   Water + N-(2-Hydroxymethyl-3-Chloro-4-Hydroxyphenyl)-Anthranilic Acid => D-glucuronate + proton + Tolfenamic Acid 2A  (cytosol)
   Genes: 1154946.3.1456_56.peg

155. N-(2-Formyl-3-Chlorophenyl) Anthranilic Acid beta-glucuronidase
   Water + N-(2-Formyl-3-Chlorophenyl) Anthranilic Acid => D-glucuronate + proton + Tolfenamic Acid 3  (cytosol)
   Genes: 1154946.3.1456_56.peg

156. Tolfenamic Acid M4A beta-glucuronidase
   Water + Tolfenamic Acid M4A => D-glucuronate + proton + Tolfenamic Acid 1A  (cytosol)
   Genes: 1154946.3.1456_56.peg

157. N-(2-Methyl-3- Chloro-4-Hydroxyphenyl)-Anthranilic Acid beta-glucuronidase
   Water + N-(2-Methyl-3- Chloro-4-Hydroxyphenyl)-Anthranilic Acid => D-glucuronate + proton + Tolfenamic Acid 1A  (cytosol)
   Genes: 1154946.3.1456_56.peg

158. Tolfenamic Acid M5A beta-glucuronidase
   Water + Tolfenamic Acid M5A => D-glucuronate + Tolfenamic Acid 1B  (cytosol)
   Genes: 1154946.3.1456_56.peg

159. Tolfenamic Acid M5B beta-glucuronidase
   Water + Tolfenamic Acid M5B => D-glucuronate + N-(2-Methyl-3-Chloro-5-Hydroxyphenyl)-Anthranilic Acid  (cytosol)
   Genes: 1154946.3.1456_56.peg

160. N-(2-Methyl-3-Chloro-5-Hydroxyphenyl)-Anthranilic Acid beta-glucuronidase
   Water + N-(2-Methyl-3-Chloro-5-Hydroxyphenyl)-Anthranilic Acid => D-glucuronate + proton + Tolfenamic Acid 1B  (cytosol)
   Genes: 1154946.3.1456_56.peg

161. N-(2-Carboxy-3-Chlorophenyl)-Anthranilic Acid beta-glucuronidase
   Water + N-(2-Carboxy-3-Chlorophenyl)-Anthranilic Acid => D-glucuronate + proton + Tolfenamic Acid 4  (cytosol)
   Genes: 1154946.3.1456_56.peg

162. N-(2-Methyl-3-Chloro-4-Metoxyphenyl)-Anthranilic Acid beta-glucuronidase
   Water + N-(2-Methyl-3-Chloro-4-Metoxyphenyl)-Anthranilic Acid => D-glucuronate + proton + Tolfenamic Acid 1X  (cytosol)
   Genes: 1154946.3.1456_56.peg

163. Telmisartan Glucuronide beta-glucuronidase
   Water + Telmisartan Glucuronide => D-glucuronate + proton + Telmisartan  (cytosol)
   Genes: 1154946.3.1456_56.peg

164. Tolcapone N-Acetyl Amino Glucuronide beta-glucuronidase
   Water + Tolcapone N-Acetyl Amino Glucuronide => D-glucuronate + Tolcapone N-Acetyl Amino Metabolite  (cytosol)
   Genes: 1154946.3.1456_56.peg

165. Tolcapone Amine Glucuronide beta-glucuronidase
   Water + Tolcapone Amine Glucuronide => D-glucuronate + Tolcapone Amine Derivative  (cytosol)
   Genes: 1154946.3.1456_56.peg

166. Tolcapone 3-Beta-D-Glucuronide beta-glucuronidase
   Water + Tolcapone 3-Beta-D-Glucuronide => D-glucuronate + Tolcapone  (cytosol)
   Genes: 1154946.3.1456_56.peg

167. Tempol 1-O-Glucuronide And 4-O-Glucoside beta-glucuronidase
   Water + Tempol 1-O-Glucuronide And 4-O-Glucoside => D-glucuronate + proton + Tempol 4-O-Glucoside  (cytosol)
   Genes: 1154946.3.1456_56.peg

168. Tempol 4-O-Glucuronide beta-glucuronidase
   Water + Tempol 4-O-Glucuronide => D-glucuronate + proton + Tempol Hydroxylamine  (cytosol)
   Genes: 1154946.3.1456_56.peg

169. thiomethyl-sulphoxide-acetaminophen-glucuronide beta-glucuronidase
   Water + thiomethyl-sulphoxide-acetaminophen-glucuronide => D-glucuronate + thiomethyl-sulphoxide-conjugate-acetaminophen  (cytosol)
   Genes: 1154946.3.1456_56.peg

170. Eltrombopag M3 (Glucuronide Conjugate) beta-glucuronidase
   2 S-Adenosyl-L-homocysteine + Eltrombopag M3 (Glucuronide Conjugate) + 4 proton + 2 Nicotinamide adenine dinucleotide - reduced => 2 S-Adenosyl-L-methionine + D-glucuronate + 2 Nicotinamide adenine dinucleotide + Sb-611855 (Intermediate Of M3)  (cytosol)
   Genes: 1154946.3.1456_56.peg

171. glucuronide-conjugate of 3-methoxy-acetaminophen beta-glucuronidase
   S-Adenosyl-L-methionine + glucuronide-conjugate of 3-methoxy-acetaminophen + Water => 3-methoxy-acetaminophen + S-Adenosyl-L-homocysteine + D-glucuronate + proton  (cytosol)
   Genes: 1154946.3.1456_56.peg